urea cycle in an organism or community that the file does not name
Subsystem of PC (cumbof/muODE), a genome-scale metabolic model of an organism or community that the file does not name. It holds 4 reactions and 5 genes.

1. Carbon-dioxide:ammonia ligase (ADP-forming,carbamate-phosphorylating), EC 6.3.4.16
   CO2 + H2O + 2 ATP + NH3 -> 3 H+ + 2 ADP + Phosphate + Carbamoylphosphate  (cytosol)
   Genes: CP102288_1_1362 or CP102288_1_228

2. L-Citrulline:L-aspartate ligase (AMP-forming), EC 6.3.4.5
   ATP + L-Aspartate + Citrulline -> 2 H+ + AMP + PPi + L-Argininosuccinate  (cytosol)
   Genes: CP102288_1_2684

3. 2-(Nomega-L-arginino)succinate arginine-lyase (fumarate-forming), EC 4.3.2.1
   L-Argininosuccinate <-> Fumarate + L-Arginine  (cytosol)
   Genes: CP102288_1_2236

4. rxn07456, EC 6.3.5.5
   2 ATP + NH3 + H2CO3 -> 2 H+ + 2 ADP + Phosphate + Carbamoylphosphate  (cytosol)
   Genes: (CP102288_1_1362 or CP102288_1_228) and CP102288_1_1363